Lecithin retinol acyltransferase (gene LRAT, UniProt O95237, HMDBP01912, locus 4q32.1); also called Phosphatidylcholine--retinol O-acyltransferase (part 9 of 10)

Organism: Homo sapiens

Associated metabolites:
PC(24:1(15Z)/20:5(5Z,8Z,11Z,14Z,16E)-OH(18)); PC(24:1(15Z)/20:5(5Z,8Z,11Z,14Z,16E)-OH(18R)); PC(24:1(15Z)/20:5(6E,8Z,11Z,14Z,17Z)-OH(5)); PC(24:1(15Z)/20:5(7Z,9Z,11E,13E,17Z)-3OH(5,6,15)); PC(24:1(15Z)/22:5(4Z,7Z,10Z,13Z,19Z)-O(16,17)); PC(24:1(15Z)/22:6(4Z,7Z,10Z,12E,16Z,19Z)-OH(14)); PC(24:1(15Z)/22:6(4Z,7Z,10Z,13E,15E,19Z)-OH(17)); PC(24:1(15Z)/22:6(4Z,7Z,11E,13Z,15E,19Z)-2OH(10S,17)); PC(24:1(15Z)/22:6(4Z,8Z,10Z,13Z,16Z,19Z)-OH(7)); PC(24:1(15Z)/22:6(5Z,7Z,10Z,13Z,16Z,19Z)-OH(4)); PC(24:1(15Z)/22:6(5Z,8E,10Z,13Z,15E,19Z)-2OH(7S, 17S)); PC(24:1(15Z)/5-iso PGF2VI); PC(24:1(15Z)/6 keto-PGF1alpha); PC(24:1(15Z)/LTE4); PC(24:1(15Z)/PGD1); PC(24:1(15Z)/PGD2); PC(24:1(15Z)/PGE1); PC(24:1(15Z)/PGE2); PC(24:1(15Z)/PGF1alpha); PC(24:1(15Z)/PGF2alpha); PC(24:1(15Z)/PGJ2); PC(24:1(15Z)/TXB2); PC(2:0/18:1(12Z)-2OH(9,10)); PC(2:0/18:1(12Z)-O(9S,10R)); PC(2:0/18:1(9Z)-O(12,13)); PC(2:0/18:2(10E,12Z)+=O(9)); PC(2:0/18:2(9Z,11E)+=O(13)); PC(2:0/18:3(10,12,15)-OH(9)); PC(2:0/18:3(9,11,15)-OH(13)); PC(2:0/20:3(5Z,11Z,14Z)-O(8,9)); PC(2:0/20:3(5Z,8Z,11Z)-O(14R,15S)); PC(2:0/20:3(5Z,8Z,14Z)-O(11S,12R)); PC(2:0/20:3(6,8,11)-OH(5)); PC(2:0/20:3(8Z,11Z,14Z)-2OH(5,6)); PC(2:0/20:3(8Z,11Z,14Z)-O(5,6)); PC(2:0/20:4(5E,8Z,12Z,14Z)-OH(11R)); PC(2:0/20:4(5Z,7E,11Z,14Z)-OH(9)); PC(2:0/20:4(5Z,8Z,10E,14Z)-OH(12S)); PC(2:0/20:4(5Z,8Z,11Z,13E)+=O(15)); PC(2:0/20:4(5Z,8Z,11Z,13E)-OH(15S)); PC(2:0/20:4(5Z,8Z,11Z,14Z)-OH(16R)); PC(2:0/20:4(5Z,8Z,11Z,14Z)-OH(17)); PC(2:0/20:4(5Z,8Z,11Z,14Z)-OH(18R)); PC(2:0/20:4(5Z,8Z,11Z,14Z)-OH(19S)); PC(2:0/20:4(5Z,8Z,11Z,14Z)-OH(20)); PC(2:0/20:4(6E,8Z,11Z,13E)-2OH(5S,15S)); PC(2:0/20:4(6E,8Z,11Z,14Z)+=O(5)); PC(2:0/20:4(6E,8Z,11Z,14Z)-OH(5S)); PC(2:0/20:4(6Z,8E,10E,14Z)-2OH(5S,12R)); PC(2:0/20:4(7E,9E,11Z,13E)-3OH(5S,6R,15S)); PC(2:0/20:4(8Z,11Z,14Z,17Z)-2OH(5S,6R)); PC(2:0/20:5(5Z,8Z,10E,14Z,17Z)-OH(12)); PC(2:0/20:5(5Z,8Z,11Z,14Z,16E)-OH(18)); PC(2:0/20:5(5Z,8Z,11Z,14Z,16E)-OH(18R)); PC(2:0/20:5(6E,8Z,11Z,14Z,17Z)-OH(5)); PC(2:0/20:5(7Z,9Z,11E,13E,17Z)-3OH(5,6,15)); PC(2:0/22:5(4Z,7Z,10Z,13Z,19Z)-O(16,17)); PC(2:0/22:6(4Z,7Z,10Z,12E,16Z,19Z)-OH(14)); PC(2:0/22:6(4Z,7Z,10Z,13E,15E,19Z)-OH(17)); PC(2:0/22:6(4Z,7Z,11E,13Z,15E,19Z)-2OH(10S,17)); PC(2:0/22:6(4Z,8Z,10Z,13Z,16Z,19Z)-OH(7)); PC(2:0/22:6(5Z,7Z,10Z,13Z,16Z,19Z)-OH(4)); PC(2:0/22:6(5Z,8E,10Z,13Z,15E,19Z)-2OH(7S, 17S)); PC(2:0/5-iso PGF2VI); PC(2:0/6 keto-PGF1alpha); PC(2:0/LTE4); PC(2:0/PGD1); PC(2:0/PGD2); PC(2:0/PGE1); PC(2:0/PGE2); PC(2:0/PGF1alpha); PC(2:0/PGF2alpha); PC(2:0/PGJ2); PC(2:0/TXB2); PC(5-iso PGF2VI/14:0); PC(5-iso PGF2VI/14:1(9Z)); PC(5-iso PGF2VI/15:0); PC(5-iso PGF2VI/16:0); PC(5-iso PGF2VI/16:1(9Z)); PC(5-iso PGF2VI/17:0); PC(5-iso PGF2VI/18:0); PC(5-iso PGF2VI/18:1(11Z)); PC(5-iso PGF2VI/18:1(9Z)); PC(5-iso PGF2VI/18:2(9Z,12Z)); PC(5-iso PGF2VI/18:3(6Z,9Z,12Z)); PC(5-iso PGF2VI/18:3(9Z,12Z,15Z)); PC(5-iso PGF2VI/18:4(6Z,9Z,12Z,15Z)); PC(5-iso PGF2VI/20:0); PC(5-iso PGF2VI/20:1(11Z)); PC(5-iso PGF2VI/20:2(11Z,14Z)); PC(5-iso PGF2VI/20:3(5Z,8Z,11Z)); PC(5-iso PGF2VI/20:3(8Z,11Z,14Z)); PC(5-iso PGF2VI/20:4(5Z,8Z,11Z,14Z)); PC(5-iso PGF2VI/20:4(8Z,11Z,14Z,17Z)); PC(5-iso PGF2VI/20:5(5Z,8Z,11Z,14Z,17Z)); PC(5-iso PGF2VI/22:0); PC(5-iso PGF2VI/22:1(13Z)); PC(5-iso PGF2VI/22:2(13Z,16Z)); PC(5-iso PGF2VI/22:3(10Z,13Z,16Z)); PC(5-iso PGF2VI/22:4(7Z,10Z,13Z,16Z)); PC(5-iso PGF2VI/22:5(4Z,7Z,10Z,13Z,16Z)); PC(5-iso PGF2VI/22:5(7Z,10Z,13Z,16Z,19Z)); PC(5-iso PGF2VI/22:6(4Z,7Z,10Z,13Z,16Z,19Z)); PC(5-iso PGF2VI/24:0); PC(5-iso PGF2VI/24:1(15Z)); PC(5-iso PGF2VI/2:0); PC(5-iso PGF2VI/DiMe(11,3)); PC(5-iso PGF2VI/DiMe(11,5)); PC(5-iso PGF2VI/DiMe(13,5)); PC(5-iso PGF2VI/DiMe(9,3)); PC(5-iso PGF2VI/DiMe(9,5)); PC(5-iso PGF2VI/P-16:0); PC(5-iso PGF2VI/P-18:0); PC(5-iso PGF2VI/P-18:1(11Z)); PC(5-iso PGF2VI/P-18:1(9Z)); PC(6 keto-PGF1alpha/14:0); PC(6 keto-PGF1alpha/14:1(9Z)); PC(6 keto-PGF1alpha/15:0); PC(6 keto-PGF1alpha/16:0); PC(6 keto-PGF1alpha/16:1(9Z)); PC(6 keto-PGF1alpha/17:0); PC(6 keto-PGF1alpha/18:0); PC(6 keto-PGF1alpha/18:1(11Z)); PC(6 keto-PGF1alpha/18:1(9Z)); PC(6 keto-PGF1alpha/18:2(9Z,12Z)); PC(6 keto-PGF1alpha/18:3(6Z,9Z,12Z)); PC(6 keto-PGF1alpha/18:3(9Z,12Z,15Z)); PC(6 keto-PGF1alpha/18:4(6Z,9Z,12Z,15Z)); PC(6 keto-PGF1alpha/20:0); PC(6 keto-PGF1alpha/20:1(11Z)); PC(6 keto-PGF1alpha/20:2(11Z,14Z)); PC(6 keto-PGF1alpha/20:3(5Z,8Z,11Z)); PC(6 keto-PGF1alpha/20:3(8Z,11Z,14Z)); PC(6 keto-PGF1alpha/20:4(5Z,8Z,11Z,14Z)); PC(6 keto-PGF1alpha/20:4(8Z,11Z,14Z,17Z)); PC(6 keto-PGF1alpha/20:5(5Z,8Z,11Z,14Z,17Z)); PC(6 keto-PGF1alpha/22:0); PC(6 keto-PGF1alpha/22:1(13Z)); PC(6 keto-PGF1alpha/22:2(13Z,16Z)); PC(6 keto-PGF1alpha/22:3(10Z,13Z,16Z)); PC(6 keto-PGF1alpha/22:4(7Z,10Z,13Z,16Z)); PC(6 keto-PGF1alpha/22:5(4Z,7Z,10Z,13Z,16Z)); PC(6 keto-PGF1alpha/22:5(7Z,10Z,13Z,16Z,19Z)); PC(6 keto-PGF1alpha/22:6(4Z,7Z,10Z,13Z,16Z,19Z)); PC(6 keto-PGF1alpha/24:0); PC(6 keto-PGF1alpha/24:1(15Z)); PC(6 keto-PGF1alpha/2:0); PC(6 keto-PGF1alpha/DiMe(11,3)); PC(6 keto-PGF1alpha/DiMe(11,5)); PC(6 keto-PGF1alpha/DiMe(13,5)); PC(6 keto-PGF1alpha/DiMe(9,3)); PC(6 keto-PGF1alpha/DiMe(9,5)); PC(6 keto-PGF1alpha/P-16:0); PC(6 keto-PGF1alpha/P-18:0); PC(6 keto-PGF1alpha/P-18:1(11Z)); PC(6 keto-PGF1alpha/P-18:1(9Z)); PC(6:2(3E,5E)/14:2(11E,13E)); PC(DiMe(11,3)/18:1(12Z)-2OH(9,10)); PC(DiMe(11,3)/18:1(12Z)-O(9S,10R)); PC(DiMe(11,3)/18:1(9Z)-O(12,13)); PC(DiMe(11,3)/18:2(10E,12Z)+=O(9)); PC(DiMe(11,3)/18:2(9Z,11E)+=O(13)); PC(DiMe(11,3)/18:3(10,12,15)-OH(9)); PC(DiMe(11,3)/18:3(9,11,15)-OH(13)); PC(DiMe(11,3)/20:3(5Z,11Z,14Z)-O(8,9)); PC(DiMe(11,3)/20:3(5Z,8Z,11Z)-O(14R,15S)); PC(DiMe(11,3)/20:3(5Z,8Z,14Z)-O(11S,12R)); PC(DiMe(11,3)/20:3(6,8,11)-OH(5)); PC(DiMe(11,3)/20:3(8Z,11Z,14Z)-2OH(5,6)); PC(DiMe(11,3)/20:3(8Z,11Z,14Z)-O(5,6)); PC(DiMe(11,3)/20:4(5E,8Z,12Z,14Z)-OH(11R)); PC(DiMe(11,3)/20:4(5Z,7E,11Z,14Z)-OH(9)); PC(DiMe(11,3)/20:4(5Z,8Z,10E,14Z)-OH(12S)); PC(DiMe(11,3)/20:4(5Z,8Z,11Z,13E)+=O(15)); PC(DiMe(11,3)/20:4(5Z,8Z,11Z,13E)-OH(15S)); PC(DiMe(11,3)/20:4(5Z,8Z,11Z,14Z)-OH(16R)); PC(DiMe(11,3)/20:4(5Z,8Z,11Z,14Z)-OH(17)); PC(DiMe(11,3)/20:4(5Z,8Z,11Z,14Z)-OH(18R)); PC(DiMe(11,3)/20:4(5Z,8Z,11Z,14Z)-OH(19S)); PC(DiMe(11,3)/20:4(5Z,8Z,11Z,14Z)-OH(20)); PC(DiMe(11,3)/20:4(6E,8Z,11Z,13E)-2OH(5S,15S)); PC(DiMe(11,3)/20:4(6E,8Z,11Z,14Z)+=O(5)); PC(DiMe(11,3)/20:4(6E,8Z,11Z,14Z)-OH(5S)); PC(DiMe(11,3)/20:4(6Z,8E,10E,14Z)-2OH(5S,12R)); PC(DiMe(11,3)/20:4(7E,9E,11Z,13E)-3OH(5S,6R,15S)); PC(DiMe(11,3)/20:4(8Z,11Z,14Z,17Z)-2OH(5S,6R)); PC(DiMe(11,3)/20:5(5Z,8Z,10E,14Z,17Z)-OH(12)); PC(DiMe(11,3)/20:5(5Z,8Z,11Z,14Z,16E)-OH(18)); PC(DiMe(11,3)/20:5(5Z,8Z,11Z,14Z,16E)-OH(18R)); PC(DiMe(11,3)/20:5(6E,8Z,11Z,14Z,17Z)-OH(5)); PC(DiMe(11,3)/20:5(7Z,9Z,11E,13E,17Z)-3OH(5,6,15)); PC(DiMe(11,3)/22:5(4Z,7Z,10Z,13Z,19Z)-O(16,17)); PC(DiMe(11,3)/22:6(4Z,7Z,10Z,12E,16Z,19Z)-OH(14)); PC(DiMe(11,3)/22:6(4Z,7Z,10Z,13E,15E,19Z)-OH(17)); PC(DiMe(11,3)/22:6(4Z,7Z,11E,13Z,15E,19Z)-2OH(10S,17)); PC(DiMe(11,3)/22:6(4Z,8Z,10Z,13Z,16Z,19Z)-OH(7)); PC(DiMe(11,3)/22:6(5Z,7Z,10Z,13Z,16Z,19Z)-OH(4)); PC(DiMe(11,3)/22:6(5Z,8E,10Z,13Z,15E,19Z)-2OH(7S, 17S)); PC(DiMe(11,3)/5-iso PGF2VI); PC(DiMe(11,3)/6 keto-PGF1alpha); PC(DiMe(11,3)/DiMe(11,3)); PC(DiMe(11,3)/DiMe(11,5)); PC(DiMe(11,3)/DiMe(13,5)); PC(DiMe(11,3)/DiMe(9,3)); PC(DiMe(11,3)/DiMe(9,5)); PC(DiMe(11,3)/LTE4); PC(DiMe(11,3)/MonoMe(11,3)); PC(DiMe(11,3)/MonoMe(11,5)); PC(DiMe(11,3)/MonoMe(13,5)); PC(DiMe(11,3)/MonoMe(9,5)); PC(DiMe(11,3)/PGD1); PC(DiMe(11,3)/PGD2); PC(DiMe(11,3)/PGE1); PC(DiMe(11,3)/PGE2); PC(DiMe(11,3)/PGF1alpha); PC(DiMe(11,3)/PGF2alpha); PC(DiMe(11,3)/PGJ2); PC(DiMe(11,3)/TXB2); PC(DiMe(11,5)/18:1(12Z)-2OH(9,10)); PC(DiMe(11,5)/18:1(12Z)-O(9S,10R)); PC(DiMe(11,5)/18:1(9Z)-O(12,13)); PC(DiMe(11,5)/18:2(10E,12Z)+=O(9)); PC(DiMe(11,5)/18:2(9Z,11E)+=O(13)); PC(DiMe(11,5)/18:3(10,12,15)-OH(9)); PC(DiMe(11,5)/18:3(9,11,15)-OH(13)); PC(DiMe(11,5)/20:3(5Z,11Z,14Z)-O(8,9)); PC(DiMe(11,5)/20:3(5Z,8Z,11Z)-O(14R,15S)); PC(DiMe(11,5)/20:3(5Z,8Z,14Z)-O(11S,12R)); PC(DiMe(11,5)/20:3(6,8,11)-OH(5)); PC(DiMe(11,5)/20:3(8Z,11Z,14Z)-2OH(5,6)); PC(DiMe(11,5)/20:3(8Z,11Z,14Z)-O(5,6)); PC(DiMe(11,5)/20:4(5E,8Z,12Z,14Z)-OH(11R)); PC(DiMe(11,5)/20:4(5Z,7E,11Z,14Z)-OH(9)); PC(DiMe(11,5)/20:4(5Z,8Z,10E,14Z)-OH(12S)); PC(DiMe(11,5)/20:4(5Z,8Z,11Z,13E)+=O(15)); PC(DiMe(11,5)/20:4(5Z,8Z,11Z,13E)-OH(15S)); PC(DiMe(11,5)/20:4(5Z,8Z,11Z,14Z)-OH(16R)); PC(DiMe(11,5)/20:4(5Z,8Z,11Z,14Z)-OH(17)); PC(DiMe(11,5)/20:4(5Z,8Z,11Z,14Z)-OH(18R)); PC(DiMe(11,5)/20:4(5Z,8Z,11Z,14Z)-OH(19S)); PC(DiMe(11,5)/20:4(5Z,8Z,11Z,14Z)-OH(20)); PC(DiMe(11,5)/20:4(6E,8Z,11Z,13E)-2OH(5S,15S)); PC(DiMe(11,5)/20:4(6E,8Z,11Z,14Z)+=O(5)); PC(DiMe(11,5)/20:4(6E,8Z,11Z,14Z)-OH(5S)); PC(DiMe(11,5)/20:4(6Z,8E,10E,14Z)-2OH(5S,12R)); PC(DiMe(11,5)/20:4(7E,9E,11Z,13E)-3OH(5S,6R,15S)); PC(DiMe(11,5)/20:4(8Z,11Z,14Z,17Z)-2OH(5S,6R)); PC(DiMe(11,5)/20:5(5Z,8Z,10E,14Z,17Z)-OH(12)); PC(DiMe(11,5)/20:5(5Z,8Z,11Z,14Z,16E)-OH(18)); PC(DiMe(11,5)/20:5(5Z,8Z,11Z,14Z,16E)-OH(18R)); PC(DiMe(11,5)/20:5(6E,8Z,11Z,14Z,17Z)-OH(5)); PC(DiMe(11,5)/20:5(7Z,9Z,11E,13E,17Z)-3OH(5,6,15)); PC(DiMe(11,5)/22:5(4Z,7Z,10Z,13Z,19Z)-O(16,17)); PC(DiMe(11,5)/22:6(4Z,7Z,10Z,12E,16Z,19Z)-OH(14)); PC(DiMe(11,5)/22:6(4Z,7Z,10Z,13E,15E,19Z)-OH(17)); PC(DiMe(11,5)/22:6(4Z,7Z,11E,13Z,15E,19Z)-2OH(10S,17)); PC(DiMe(11,5)/22:6(4Z,8Z,10Z,13Z,16Z,19Z)-OH(7)); PC(DiMe(11,5)/22:6(5Z,7Z,10Z,13Z,16Z,19Z)-OH(4)); PC(DiMe(11,5)/22:6(5Z,8E,10Z,13Z,15E,19Z)-2OH(7S, 17S)); PC(DiMe(11,5)/5-iso PGF2VI); PC(DiMe(11,5)/6 keto-PGF1alpha); PC(DiMe(11,5)/DiMe(11,3)); PC(DiMe(11,5)/DiMe(11,5)); PC(DiMe(11,5)/DiMe(13,5)); PC(DiMe(11,5)/DiMe(9,3)); PC(DiMe(11,5)/DiMe(9,5)); PC(DiMe(11,5)/LTE4); PC(DiMe(11,5)/MonoMe(11,3)); PC(DiMe(11,5)/MonoMe(11,5)); PC(DiMe(11,5)/MonoMe(13,5)); PC(DiMe(11,5)/MonoMe(9,5)); PC(DiMe(11,5)/PGD1); PC(DiMe(11,5)/PGD2); PC(DiMe(11,5)/PGE1); PC(DiMe(11,5)/PGE2); PC(DiMe(11,5)/PGF1alpha); PC(DiMe(11,5)/PGF2alpha); PC(DiMe(11,5)/PGJ2); PC(DiMe(11,5)/TXB2); PC(DiMe(13,5)/18:1(12Z)-2OH(9,10)); PC(DiMe(13,5)/18:1(12Z)-O(9S,10R)); PC(DiMe(13,5)/18:1(9Z)-O(12,13)); PC(DiMe(13,5)/18:2(10E,12Z)+=O(9)); PC(DiMe(13,5)/18:2(9Z,11E)+=O(13)); PC(DiMe(13,5)/18:3(10,12,15)-OH(9)); PC(DiMe(13,5)/18:3(9,11,15)-OH(13)); PC(DiMe(13,5)/20:3(5Z,11Z,14Z)-O(8,9)); PC(DiMe(13,5)/20:3(5Z,8Z,11Z)-O(14R,15S)); PC(DiMe(13,5)/20:3(5Z,8Z,14Z)-O(11S,12R)); PC(DiMe(13,5)/20:3(6,8,11)-OH(5)); PC(DiMe(13,5)/20:3(8Z,11Z,14Z)-2OH(5,6)); PC(DiMe(13,5)/20:3(8Z,11Z,14Z)-O(5,6)); PC(DiMe(13,5)/20:4(5E,8Z,12Z,14Z)-OH(11R)); PC(DiMe(13,5)/20:4(5Z,7E,11Z,14Z)-OH(9)); PC(DiMe(13,5)/20:4(5Z,8Z,10E,14Z)-OH(12S)); PC(DiMe(13,5)/20:4(5Z,8Z,11Z,13E)+=O(15)); PC(DiMe(13,5)/20:4(5Z,8Z,11Z,13E)-OH(15S)); PC(DiMe(13,5)/20:4(5Z,8Z,11Z,14Z)-OH(16R)); PC(DiMe(13,5)/20:4(5Z,8Z,11Z,14Z)-OH(17)); PC(DiMe(13,5)/20:4(5Z,8Z,11Z,14Z)-OH(18R)); PC(DiMe(13,5)/20:4(5Z,8Z,11Z,14Z)-OH(19S)); PC(DiMe(13,5)/20:4(5Z,8Z,11Z,14Z)-OH(20)); PC(DiMe(13,5)/20:4(6E,8Z,11Z,13E)-2OH(5S,15S)); PC(DiMe(13,5)/20:4(6E,8Z,11Z,14Z)+=O(5)); PC(DiMe(13,5)/20:4(6E,8Z,11Z,14Z)-OH(5S)); PC(DiMe(13,5)/20:4(6Z,8E,10E,14Z)-2OH(5S,12R)); PC(DiMe(13,5)/20:4(7E,9E,11Z,13E)-3OH(5S,6R,15S)); PC(DiMe(13,5)/20:4(8Z,11Z,14Z,17Z)-2OH(5S,6R)); PC(DiMe(13,5)/20:5(5Z,8Z,10E,14Z,17Z)-OH(12)); PC(DiMe(13,5)/20:5(5Z,8Z,11Z,14Z,16E)-OH(18)); PC(DiMe(13,5)/20:5(5Z,8Z,11Z,14Z,16E)-OH(18R)); PC(DiMe(13,5)/20:5(6E,8Z,11Z,14Z,17Z)-OH(5)); PC(DiMe(13,5)/20:5(7Z,9Z,11E,13E,17Z)-3OH(5,6,15)); PC(DiMe(13,5)/22:5(4Z,7Z,10Z,13Z,19Z)-O(16,17)); PC(DiMe(13,5)/22:6(4Z,7Z,10Z,12E,16Z,19Z)-OH(14)); PC(DiMe(13,5)/22:6(4Z,7Z,10Z,13E,15E,19Z)-OH(17)); PC(DiMe(13,5)/22:6(4Z,7Z,11E,13Z,15E,19Z)-2OH(10S,17)); PC(DiMe(13,5)/22:6(4Z,8Z,10Z,13Z,16Z,19Z)-OH(7)); PC(DiMe(13,5)/22:6(5Z,7Z,10Z,13Z,16Z,19Z)-OH(4)); PC(DiMe(13,5)/22:6(5Z,8E,10Z,13Z,15E,19Z)-2OH(7S, 17S)); PC(DiMe(13,5)/5-iso PGF2VI); PC(DiMe(13,5)/6 keto-PGF1alpha); PC(DiMe(13,5)/DiMe(11,3)); PC(DiMe(13,5)/DiMe(11,5)); PC(DiMe(13,5)/DiMe(13,5)); PC(DiMe(13,5)/DiMe(9,3)); PC(DiMe(13,5)/DiMe(9,5)); PC(DiMe(13,5)/LTE4); PC(DiMe(13,5)/MonoMe(11,3)); PC(DiMe(13,5)/MonoMe(11,5)); PC(DiMe(13,5)/MonoMe(13,5)); PC(DiMe(13,5)/MonoMe(9,5)); PC(DiMe(13,5)/PGD1); PC(DiMe(13,5)/PGD2); PC(DiMe(13,5)/PGE1); PC(DiMe(13,5)/PGE2); PC(DiMe(13,5)/PGF1alpha); PC(DiMe(13,5)/PGF2alpha); PC(DiMe(13,5)/PGJ2); PC(DiMe(13,5)/TXB2); PC(DiMe(9,3)/18:1(12Z)-2OH(9,10)); PC(DiMe(9,3)/18:1(12Z)-O(9S,10R)); PC(DiMe(9,3)/18:1(9Z)-O(12,13)); PC(DiMe(9,3)/18:2(10E,12Z)+=O(9)); PC(DiMe(9,3)/18:2(9Z,11E)+=O(13)); PC(DiMe(9,3)/18:3(10,12,15)-OH(9)); PC(DiMe(9,3)/18:3(9,11,15)-OH(13)); PC(DiMe(9,3)/20:3(5Z,11Z,14Z)-O(8,9)); PC(DiMe(9,3)/20:3(5Z,8Z,11Z)-O(14R,15S)); PC(DiMe(9,3)/20:3(5Z,8Z,14Z)-O(11S,12R)); PC(DiMe(9,3)/20:3(6,8,11)-OH(5)); PC(DiMe(9,3)/20:3(8Z,11Z,14Z)-2OH(5,6)); PC(DiMe(9,3)/20:3(8Z,11Z,14Z)-O(5,6)); PC(DiMe(9,3)/20:4(5E,8Z,12Z,14Z)-OH(11R)); PC(DiMe(9,3)/20:4(5Z,7E,11Z,14Z)-OH(9)); PC(DiMe(9,3)/20:4(5Z,8Z,10E,14Z)-OH(12S)); PC(DiMe(9,3)/20:4(5Z,8Z,11Z,13E)+=O(15)); PC(DiMe(9,3)/20:4(5Z,8Z,11Z,13E)-OH(15S)); PC(DiMe(9,3)/20:4(5Z,8Z,11Z,14Z)-OH(16R)); PC(DiMe(9,3)/20:4(5Z,8Z,11Z,14Z)-OH(17)); PC(DiMe(9,3)/20:4(5Z,8Z,11Z,14Z)-OH(18R)); PC(DiMe(9,3)/20:4(5Z,8Z,11Z,14Z)-OH(19S)); PC(DiMe(9,3)/20:4(5Z,8Z,11Z,14Z)-OH(20)); PC(DiMe(9,3)/20:4(6E,8Z,11Z,13E)-2OH(5S,15S)); PC(DiMe(9,3)/20:4(6E,8Z,11Z,14Z)+=O(5)); PC(DiMe(9,3)/20:4(6E,8Z,11Z,14Z)-OH(5S)); PC(DiMe(9,3)/20:4(6Z,8E,10E,14Z)-2OH(5S,12R)); PC(DiMe(9,3)/20:4(7E,9E,11Z,13E)-3OH(5S,6R,15S)); PC(DiMe(9,3)/20:4(8Z,11Z,14Z,17Z)-2OH(5S,6R)); PC(DiMe(9,3)/20:5(5Z,8Z,10E,14Z,17Z)-OH(12)); PC(DiMe(9,3)/20:5(5Z,8Z,11Z,14Z,16E)-OH(18)); PC(DiMe(9,3)/20:5(5Z,8Z,11Z,14Z,16E)-OH(18R)); PC(DiMe(9,3)/20:5(6E,8Z,11Z,14Z,17Z)-OH(5)); PC(DiMe(9,3)/20:5(7Z,9Z,11E,13E,17Z)-3OH(5,6,15)); PC(DiMe(9,3)/22:5(4Z,7Z,10Z,13Z,19Z)-O(16,17)); PC(DiMe(9,3)/22:6(4Z,7Z,10Z,12E,16Z,19Z)-OH(14)); PC(DiMe(9,3)/22:6(4Z,7Z,10Z,13E,15E,19Z)-OH(17)); PC(DiMe(9,3)/22:6(4Z,7Z,11E,13Z,15E,19Z)-2OH(10S,17)); PC(DiMe(9,3)/22:6(4Z,8Z,10Z,13Z,16Z,19Z)-OH(7)); PC(DiMe(9,3)/22:6(5Z,7Z,10Z,13Z,16Z,19Z)-OH(4)); PC(DiMe(9,3)/22:6(5Z,8E,10Z,13Z,15E,19Z)-2OH(7S, 17S)); PC(DiMe(9,3)/5-iso PGF2VI); PC(DiMe(9,3)/6 keto-PGF1alpha); PC(DiMe(9,3)/DiMe(11,3)); PC(DiMe(9,3)/DiMe(11,5)); PC(DiMe(9,3)/DiMe(13,5)); PC(DiMe(9,3)/DiMe(9,3)); PC(DiMe(9,3)/DiMe(9,5)); PC(DiMe(9,3)/LTE4); PC(DiMe(9,3)/MonoMe(11,3)); PC(DiMe(9,3)/MonoMe(11,5)); PC(DiMe(9,3)/MonoMe(13,5)); PC(DiMe(9,3)/MonoMe(9,5)); PC(DiMe(9,3)/PGD1); PC(DiMe(9,3)/PGD2); PC(DiMe(9,3)/PGE1); PC(DiMe(9,3)/PGE2); PC(DiMe(9,3)/PGF1alpha); PC(DiMe(9,3)/PGF2alpha); PC(DiMe(9,3)/PGJ2); PC(DiMe(9,3)/TXB2); PC(DiMe(9,5)/18:1(12Z)-2OH(9,10)); PC(DiMe(9,5)/18:1(12Z)-O(9S,10R)); PC(DiMe(9,5)/18:1(9Z)-O(12,13)); PC(DiMe(9,5)/18:2(10E,12Z)+=O(9)); PC(DiMe(9,5)/18:2(9Z,11E)+=O(13)); PC(DiMe(9,5)/18:3(10,12,15)-OH(9)); PC(DiMe(9,5)/18:3(9,11,15)-OH(13)); PC(DiMe(9,5)/20:3(5Z,11Z,14Z)-O(8,9)); PC(DiMe(9,5)/20:3(5Z,8Z,11Z)-O(14R,15S)); PC(DiMe(9,5)/20:3(5Z,8Z,14Z)-O(11S,12R)); PC(DiMe(9,5)/20:3(6,8,11)-OH(5)); PC(DiMe(9,5)/20:3(8Z,11Z,14Z)-2OH(5,6)); PC(DiMe(9,5)/20:3(8Z,11Z,14Z)-O(5,6)); PC(DiMe(9,5)/20:4(5E,8Z,12Z,14Z)-OH(11R)); PC(DiMe(9,5)/20:4(5Z,7E,11Z,14Z)-OH(9)); PC(DiMe(9,5)/20:4(5Z,8Z,10E,14Z)-OH(12S)); PC(DiMe(9,5)/20:4(5Z,8Z,11Z,13E)+=O(15)); PC(DiMe(9,5)/20:4(5Z,8Z,11Z,13E)-OH(15S)); PC(DiMe(9,5)/20:4(5Z,8Z,11Z,14Z)-OH(16R)); PC(DiMe(9,5)/20:4(5Z,8Z,11Z,14Z)-OH(17)); PC(DiMe(9,5)/20:4(5Z,8Z,11Z,14Z)-OH(18R)); PC(DiMe(9,5)/20:4(5Z,8Z,11Z,14Z)-OH(19S)); PC(DiMe(9,5)/20:4(5Z,8Z,11Z,14Z)-OH(20)); PC(DiMe(9,5)/20:4(6E,8Z,11Z,13E)-2OH(5S,15S)); PC(DiMe(9,5)/20:4(6E,8Z,11Z,14Z)+=O(5)); PC(DiMe(9,5)/20:4(6E,8Z,11Z,14Z)-OH(5S)); PC(DiMe(9,5)/20:4(6Z,8E,10E,14Z)-2OH(5S,12R)); PC(DiMe(9,5)/20:4(7E,9E,11Z,13E)-3OH(5S,6R,15S)); PC(DiMe(9,5)/20:4(8Z,11Z,14Z,17Z)-2OH(5S,6R)); PC(DiMe(9,5)/20:5(5Z,8Z,10E,14Z,17Z)-OH(12)); PC(DiMe(9,5)/20:5(5Z,8Z,11Z,14Z,16E)-OH(18)); PC(DiMe(9,5)/20:5(5Z,8Z,11Z,14Z,16E)-OH(18R)); PC(DiMe(9,5)/20:5(6E,8Z,11Z,14Z,17Z)-OH(5)); PC(DiMe(9,5)/20:5(7Z,9Z,11E,13E,17Z)-3OH(5,6,15)); PC(DiMe(9,5)/22:5(4Z,7Z,10Z,13Z,19Z)-O(16,17)); PC(DiMe(9,5)/22:6(4Z,7Z,10Z,12E,16Z,19Z)-OH(14)); PC(DiMe(9,5)/22:6(4Z,7Z,10Z,13E,15E,19Z)-OH(17)); PC(DiMe(9,5)/22:6(4Z,7Z,11E,13Z,15E,19Z)-2OH(10S,17)); PC(DiMe(9,5)/22:6(4Z,8Z,10Z,13Z,16Z,19Z)-OH(7)); PC(DiMe(9,5)/22:6(5Z,7Z,10Z,13Z,16Z,19Z)-OH(4)); PC(DiMe(9,5)/22:6(5Z,8E,10Z,13Z,15E,19Z)-2OH(7S, 17S)); PC(DiMe(9,5)/5-iso PGF2VI); PC(DiMe(9,5)/6 keto-PGF1alpha); PC(DiMe(9,5)/DiMe(11,3)); PC(DiMe(9,5)/DiMe(11,5)); PC(DiMe(9,5)/DiMe(13,5)); PC(DiMe(9,5)/DiMe(9,3)); PC(DiMe(9,5)/DiMe(9,5)); PC(DiMe(9,5)/LTE4); PC(DiMe(9,5)/MonoMe(11,3)); PC(DiMe(9,5)/MonoMe(11,5)); PC(DiMe(9,5)/MonoMe(13,5)); PC(DiMe(9,5)/MonoMe(9,5)); PC(DiMe(9,5)/PGD1); PC(DiMe(9,5)/PGD2); PC(DiMe(9,5)/PGE1); PC(DiMe(9,5)/PGE2); PC(DiMe(9,5)/PGF1alpha); PC(DiMe(9,5)/PGF2alpha); PC(DiMe(9,5)/PGJ2); PC(DiMe(9,5)/TXB2); PC(LTE4/14:0); PC(LTE4/14:1(9Z)); PC(LTE4/15:0); PC(LTE4/16:0); PC(LTE4/16:1(9Z)); PC(LTE4/17:0); PC(LTE4/18:0); PC(LTE4/18:1(11Z)); PC(LTE4/18:1(9Z)); PC(LTE4/18:2(9Z,12Z)); PC(LTE4/18:3(6Z,9Z,12Z)); PC(LTE4/18:3(9Z,12Z,15Z)); PC(LTE4/18:4(6Z,9Z,12Z,15Z)); PC(LTE4/20:0); PC(LTE4/20:1(11Z)); PC(LTE4/20:2(11Z,14Z)); PC(LTE4/20:3(5Z,8Z,11Z)); PC(LTE4/20:3(8Z,11Z,14Z)); PC(LTE4/20:4(5Z,8Z,11Z,14Z)); PC(LTE4/20:4(8Z,11Z,14Z,17Z)); PC(LTE4/20:5(5Z,8Z,11Z,14Z,17Z)); PC(LTE4/22:0); PC(LTE4/22:1(13Z)); PC(LTE4/22:2(13Z,16Z)); PC(LTE4/22:3(10Z,13Z,16Z)); PC(LTE4/22:4(7Z,10Z,13Z,16Z)); PC(LTE4/22:5(4Z,7Z,10Z,13Z,16Z)); PC(LTE4/22:5(7Z,10Z,13Z,16Z,19Z)); PC(LTE4/22:6(4Z,7Z,10Z,13Z,16Z,19Z)); PC(LTE4/24:0); PC(LTE4/24:1(15Z)); PC(LTE4/2:0); PC(LTE4/DiMe(11,3)); PC(LTE4/DiMe(11,5)); PC(LTE4/DiMe(13,5)); PC(LTE4/DiMe(9,3)); PC(LTE4/DiMe(9,5)); PC(LTE4/P-16:0); PC(LTE4/P-18:0); PC(LTE4/P-18:1(11Z)); PC(LTE4/P-18:1(9Z)); PC(MonoMe(11,3)/DiMe(11,3)); PC(MonoMe(11,3)/DiMe(11,5)); PC(MonoMe(11,3)/DiMe(13,5)); PC(MonoMe(11,3)/DiMe(9,3)); PC(MonoMe(11,3)/DiMe(9,5)); PC(MonoMe(11,3)/MonoMe(11,3)); PC(MonoMe(11,3)/MonoMe(11,5)); PC(MonoMe(11,3)/MonoMe(13,5)); PC(MonoMe(11,3)/MonoMe(9,5)); PC(MonoMe(11,5)/DiMe(11,3)); PC(MonoMe(11,5)/DiMe(11,5)); PC(MonoMe(11,5)/DiMe(13,5)); PC(MonoMe(11,5)/DiMe(9,3)); PC(MonoMe(11,5)/DiMe(9,5)); PC(MonoMe(11,5)/MonoMe(11,3)); PC(MonoMe(11,5)/MonoMe(11,5)); PC(MonoMe(11,5)/MonoMe(13,5)); PC(MonoMe(11,5)/MonoMe(9,5)); PC(MonoMe(13,5)/DiMe(11,3)); PC(MonoMe(13,5)/DiMe(11,5)); PC(MonoMe(13,5)/DiMe(13,5)); PC(MonoMe(13,5)/DiMe(9,3)); PC(MonoMe(13,5)/DiMe(9,5)); PC(MonoMe(13,5)/MonoMe(11,3)); PC(MonoMe(13,5)/MonoMe(11,5)); PC(MonoMe(13,5)/MonoMe(13,5)); PC(MonoMe(13,5)/MonoMe(9,5)); PC(MonoMe(9,5)/DiMe(11,3)); PC(MonoMe(9,5)/DiMe(11,5)); PC(MonoMe(9,5)/DiMe(13,5)); PC(MonoMe(9,5)/DiMe(9,3)); PC(MonoMe(9,5)/DiMe(9,5)); PC(MonoMe(9,5)/MonoMe(11,3)); PC(MonoMe(9,5)/MonoMe(11,5)); PC(MonoMe(9,5)/MonoMe(13,5)); PC(MonoMe(9,5)/MonoMe(9,5)); PC(O-16:0/20:3(8Z,11Z,14Z)); PC(O-16:0/20:5(5Z,8Z,11Z,14Z,17Z)); PC(P-16:0/18:1(12Z)-2OH(9,10)); PC(P-16:0/18:1(12Z)-O(9S,10R)); PC(P-16:0/18:1(9Z)-O(12,13)); PC(P-16:0/18:2(10E,12Z)+=O(9)); PC(P-16:0/18:2(9Z,11E)+=O(13)); PC(P-16:0/18:3(10,12,15)-OH(9)); PC(P-16:0/18:3(9,11,15)-OH(13)); PC(P-16:0/20:3(5Z,11Z,14Z)-O(8,9)); PC(P-16:0/20:3(5Z,8Z,11Z)-O(14R,15S)); PC(P-16:0/20:3(5Z,8Z,14Z)-O(11S,12R)); PC(P-16:0/20:3(6,8,11)-OH(5)); PC(P-16:0/20:3(8Z,11Z,14Z)-2OH(5,6)); PC(P-16:0/20:3(8Z,11Z,14Z)-O(5,6)); PC(P-16:0/20:4(5E,8Z,12Z,14Z)-OH(11R)); PC(P-16:0/20:4(5Z,7E,11Z,14Z)-OH(9)); PC(P-16:0/20:4(5Z,8Z,10E,14Z)-OH(12S)); PC(P-16:0/20:4(5Z,8Z,11Z,13E)+=O(15)); PC(P-16:0/20:4(5Z,8Z,11Z,13E)-OH(15S)); PC(P-16:0/20:4(5Z,8Z,11Z,14Z)-OH(16R)); PC(P-16:0/20:4(5Z,8Z,11Z,14Z)-OH(17)); PC(P-16:0/20:4(5Z,8Z,11Z,14Z)-OH(18R)); PC(P-16:0/20:4(5Z,8Z,11Z,14Z)-OH(19S)); PC(P-16:0/20:4(5Z,8Z,11Z,14Z)-OH(20)); PC(P-16:0/20:4(6E,8Z,11Z,13E)-2OH(5S,15S)); PC(P-16:0/20:4(6E,8Z,11Z,14Z)+=O(5)); PC(P-16:0/20:4(6E,8Z,11Z,14Z)-OH(5S)); PC(P-16:0/20:4(6Z,8E,10E,14Z)-2OH(5S,12R)); PC(P-16:0/20:4(7E,9E,11Z,13E)-3OH(5S,6R,15S)); PC(P-16:0/20:4(8Z,11Z,14Z,17Z)-2OH(5S,6R)); PC(P-16:0/20:5(5Z,8Z,10E,14Z,17Z)-OH(12)); PC(P-16:0/20:5(5Z,8Z,11Z,14Z,16E)-OH(18)); PC(P-16:0/20:5(5Z,8Z,11Z,14Z,16E)-OH(18R)); PC(P-16:0/20:5(6E,8Z,11Z,14Z,17Z)-OH(5)); PC(P-16:0/20:5(7Z,9Z,11E,13E,17Z)-3OH(5,6,15)); PC(P-16:0/22:5(4Z,7Z,10Z,13Z,19Z)-O(16,17)); PC(P-16:0/22:6(4Z,7Z,10Z,12E,16Z,19Z)-OH(14)); PC(P-16:0/22:6(4Z,7Z,10Z,13E,15E,19Z)-OH(17)); PC(P-16:0/22:6(4Z,7Z,11E,13Z,15E,19Z)-2OH(10S,17)); PC(P-16:0/22:6(4Z,8Z,10Z,13Z,16Z,19Z)-OH(7)); PC(P-16:0/22:6(5Z,7Z,10Z,13Z,16Z,19Z)-OH(4)); PC(P-16:0/22:6(5Z,8E,10Z,13Z,15E,19Z)-2OH(7S, 17S)); PC(P-16:0/5-iso PGF2VI); PC(P-16:0/6 keto-PGF1alpha); PC(P-16:0/LTE4); PC(P-16:0/PGD1); PC(P-16:0/PGD2); PC(P-16:0/PGE1); PC(P-16:0/PGE2); PC(P-16:0/PGF1alpha); PC(P-16:0/PGF2alpha); PC(P-16:0/PGJ2); PC(P-16:0/TXB2); PC(P-18:0/18:1(12Z)-2OH(9,10)); PC(P-18:0/18:1(12Z)-O(9S,10R)); PC(P-18:0/18:1(9Z)-O(12,13)); PC(P-18:0/18:2(10E,12Z)+=O(9)); PC(P-18:0/18:2(9Z,11E)+=O(13)); PC(P-18:0/18:3(10,12,15)-OH(9)); PC(P-18:0/18:3(9,11,15)-OH(13)); PC(P-18:0/20:3(5Z,11Z,14Z)-O(8,9)); PC(P-18:0/20:3(5Z,8Z,11Z)-O(14R,15S)); PC(P-18:0/20:3(5Z,8Z,14Z)-O(11S,12R)); PC(P-18:0/20:3(6,8,11)-OH(5)); PC(P-18:0/20:3(8Z,11Z,14Z)-2OH(5,6)); PC(P-18:0/20:3(8Z,11Z,14Z)-O(5,6)); PC(P-18:0/20:4(5E,8Z,12Z,14Z)-OH(11R)); PC(P-18:0/20:4(5Z,7E,11Z,14Z)-OH(9)); PC(P-18:0/20:4(5Z,8Z,10E,14Z)-OH(12S)); PC(P-18:0/20:4(5Z,8Z,11Z,13E)+=O(15)); PC(P-18:0/20:4(5Z,8Z,11Z,13E)-OH(15S)); PC(P-18:0/20:4(5Z,8Z,11Z,14Z)-OH(16R)); PC(P-18:0/20:4(5Z,8Z,11Z,14Z)-OH(17)); PC(P-18:0/20:4(5Z,8Z,11Z,14Z)-OH(18R)); PC(P-18:0/20:4(5Z,8Z,11Z,14Z)-OH(19S)); PC(P-18:0/20:4(5Z,8Z,11Z,14Z)-OH(20)); PC(P-18:0/20:4(6E,8Z,11Z,13E)-2OH(5S,15S)); PC(P-18:0/20:4(6E,8Z,11Z,14Z)+=O(5)); PC(P-18:0/20:4(6E,8Z,11Z,14Z)-OH(5S)); PC(P-18:0/20:4(6Z,8E,10E,14Z)-2OH(5S,12R)); PC(P-18:0/20:4(7E,9E,11Z,13E)-3OH(5S,6R,15S)); PC(P-18:0/20:4(8Z,11Z,14Z,17Z)-2OH(5S,6R)); PC(P-18:0/20:5(5Z,8Z,10E,14Z,17Z)-OH(12)); PC(P-18:0/20:5(5Z,8Z,11Z,14Z,16E)-OH(18)); PC(P-18:0/20:5(5Z,8Z,11Z,14Z,16E)-OH(18R)); PC(P-18:0/20:5(6E,8Z,11Z,14Z,17Z)-OH(5)); PC(P-18:0/20:5(7Z,9Z,11E,13E,17Z)-3OH(5,6,15)); PC(P-18:0/22:5(4Z,7Z,10Z,13Z,19Z)-O(16,17)); PC(P-18:0/22:6(4Z,7Z,10Z,12E,16Z,19Z)-OH(14)); PC(P-18:0/22:6(4Z,7Z,10Z,13E,15E,19Z)-OH(17)); PC(P-18:0/22:6(4Z,7Z,11E,13Z,15E,19Z)-2OH(10S,17)); PC(P-18:0/22:6(4Z,8Z,10Z,13Z,16Z,19Z)-OH(7)); PC(P-18:0/22:6(5Z,7Z,10Z,13Z,16Z,19Z)-OH(4)); PC(P-18:0/22:6(5Z,8E,10Z,13Z,15E,19Z)-2OH(7S, 17S)); PC(P-18:0/5-iso PGF2VI); PC(P-18:0/6 keto-PGF1alpha); PC(P-18:0/LTE4); PC(P-18:0/PGD1); PC(P-18:0/PGD2); PC(P-18:0/PGE1)